One subsystem of AGORA2 Escherichia coli KTE81, a genome-scale metabolic model of Escherichia coli KTE81, version 2.01: 583 reactions and 113 genes.

- ATP + H2O → ADP + H+ + phosphate in the cytosol. Demand for ATP, Cytosolic, no gene assigned.
- → DNA replication in the cytosol. DNA replication, encoded by unknown genes and (A1UY_RS08040 or WP_001281242.1) and A1UY_RS13355 and (A1UY_RS00925 or WP_000059111.1) and A1UY_RS21505 and unknown gene and A1UY_RS12610 and A1UY_RS04285 and A1UY_RS16245 and unknown gene and A1UY_RS00930 and A1UY_RS04335 and (WP_000918827.1 or A1UY_RS01245 or A1UY_RS04115) and A1UY_RS07245 and A1UY_RS17650 and (WP_000072067.1 or A1UY_RS00940) and unknown genes and A1UY_RS15555 and A1UY_RS20930 and (A1UY_RS20330 or A1UY_RS0123510 or A1UY_RS00230).
- → Protein biosynthesis in the cytosol. Protein biosynthesis, encoded by A1UY_RS02950 and A1UY_RS19555 and A1UY_RS03635 and A1UY_RS17630 and A1UY_RS13405 and A1UY_RS02900 and A1UY_RS14355 and A1UY_RS09800 and A1UY_RS01340 and A1UY_RS18425 and A1UY_RS02940 and A1UY_RS10605 and A1UY_RS02585 and A1UY_RS02975 and A1UY_RS20690 and A1UY_RS06235 and A1UY_RS02995 and A1UY_RS03000 and A1UY_RS02970 and A1UY_RS03320 and A1UY_RS04120 and A1UY_RS03535 and A1UY_RS01345 and A1UY_RS02915 and A1UY_RS02930 and (A1UY_RS03010 or A1UY_RS17030) and A1UY_RS10595 and A1UY_RS02905 and A1UY_RS02935 and A1UY_RS02960 and A1UY_RS02965 and A1UY_RS02955 and A1UY_RS03540 and A1UY_RS07290 and A1UY_RS02925 and A1UY_RS10590 and A1UY_RS03020 and (A1UY_RS19910 or A1UY_RS04960) and A1UY_RS02945 and A1UY_RS02800 and A1UY_RS02990 and A1UY_RS03015 and A1UY_RS17725 and A1UY_RS02985 and unknown gene and A1UY_RS03025 and A1UY_RS10585 and A1UY_RS02920 and A1UY_RS02910 and A1UY_RS19565 and A1UY_RS01740 and A1UY_RS02980 and A1UY_RS05920 and A1UY_RS01735 and A1UY_RS18435 and unknown gene and A1UY_RS00920 and A1UY_RS14165 and A1UY_RS15975 and A1UY_RS10600 and A1UY_RS15545 and (A1UY_RS20925 or A1UY_RS17025) and A1UY_RS02795 and A1UY_RS09850 and unknown gene and A1UY_RS06695 and A1UY_RS20695 and (A1UY_RS03070 or WP_000004473.1) and A1UY_RS08625 and A1UY_RS19295 and A1UY_RS03035 and A1UY_RS10990 and A1UY_RS03315 and unknown gene and A1UY_RS20685 and A1UY_RS19550 and A1UY_RS06250.
- → RNA transcription in the cytosol. RNA transcription, encoded by A1UY_RS20675 and unknown genes and A1UY_RS06430 and (A1UY_RS04110 or WP_000437375.1) and A1UY_RS20680 and A1UY_RS06245 and A1UY_RS07575 and A1UY_RS04165 and A1UY_RS03030 and (A1UY_RS03615 or WP_001031057.1) and (A1UY_RS00915 or WP_000239730.1).
Boundary reactions, cytosol, leaves the system: 4-Hydroxy-benzyl alcohol; 5-deoxyribose; 5-Methylthio-D-ribose; S-Adenosyl-4-methylthio-2-oxobutanoate; glycolaldehyde; Hydroquinone; Sodium; Biotin; 5-Deoxyadenosine; glycine betaine; KDO(2)-lipid IV(A) with laurate; [ThiS protein].
Boundary reactions, cytosol, both ways: 4,5-dihydroxy-2,3-pentanedione; Produced biomass; 5,6-Dimethylbenzimidazole; Sulfur; Thiocarboxy-[ThiS protein].
Boundary reactions, extracellular space, both ways: 1,5-Diaminopentane; 1-hydroxy S-ibuprofen; 1-hydroxy S-ibuprofen-glucuronide; 1-OH-midazolam-glucuronide; 1-OH-midazolam; 2-Dehydro-3-deoxy-D-gluconate; 2-Demethylmenaquinone 8; 2-hydroxy-atorvastatin-acid / ortho-hydroxy-atorvastatin acid; 2-hydroxy-atorvastatin-acyl-glucuronide; 2-hydroxy-atorvastatin-lactone / ortho-hydroxy-atorvastatin lactone; 2-hydroxy-atorvastatin-lactone-glucuronide; 2-hydroxy-S-ibuprofen; 2-hydroxy S-ibuprofen-glucuronide; 2-Hydroxyphenylacetate; 2-Oxobutanoate; 2-Hydroxycarbamazepine; 2-Hydroxy Carbamazepine Glucuronide; 2-Hydroxymetronidazole; 2-Hydroxymetronidazole Glucuronide; L-dopa; 3-hydroxy S-ibuprofen; 3-hydroxy S-ibuprofen-glucuronide; 3-methoxy-acetaminophen; 3-Hydroxycarbamazepine; 3-Hydroxy Carbamazepine Glucuronide; 3-Hydroxydesloratadine; 3-Hydroxydesloratadine Glucuronide; 3-Hydroxy N-Desethylamiodarone (3-Hydroxy_MDEA) (M8); 3-Hydroxy N-Desethylamiodarone Glucuronide (3-Hydroxy_MDEA_Glc) (M15); 3-Hydroxymorphinan; 3-Hydroxymorphinan O-Glucuronide; 4-Aminobutanoate; 4-Aminobenzoate; 4-Dehydroxytempol; 4-Dehydroxytempol 1-O-Glucuronide; 4-OH-midazolam-glucuronide; (4-hydroxyphenyl)acetaldehyde; 4-Hydroxydiclofenac; 4-Hydroxydiclofenac Glucuronide; 4-Hydroxybenzyl Ketoprofen; 4-Hydroxybenzyl Ketoprofen Glucuronide; 4-Hydroxy Levamisole (M1); 4-Hydroxy Levamisole Glucuronide; 4-Hydroxymethamphetamine; 4-Hydroxymethamphetamine Glucuronide; 4-Hydroxypropanolol; 4-Hydroxypropranolol Glucuronide; 4-Hydroxytriazolam; 4-Hydroxy Triazolam Glucuronide; 4-Hydroxyvoriconazole; 4-Hydroxyvoriconazole Glucuronide; 4-OH-midazolam; 5-Aminosalicylic Acid (Mesalamine); 5-Fluorouracil; 5-Methyltetrahydrofolate; 5-Hydroxy-Sulfapyridine; 5-Hydroxy-Sulfapyridine-O-Glucuronide; 5-hydroxy-fluvastatin; 5-hydroxy-fluvastatin-glucuronide; 6-beta-OH-gliclazide; 6-beta-OH-gliclazide-glucuronide; 6-hydroxy-fluvastatin; 6-hydroxy-fluvastatin-glucuronide; 7-Aminoclonazepam; 7-beta-OH-gliclazide; 7-beta-OH-gliclazide-glucuronide; 7-Dehydrochenodeoxycholate; 3alpha,12alpha-Dihydroxy-7-oxo-5beta-cholanate; 7-hydroxy-Efavirenz; 7-hydroxy-Efavirenz Glucuronide; 8,14-Dihydroxyefavirenz; 8,14-Dihydroxyefavirenz Glucuronide; 8-hydroxy-Efavirenz; 8-hydroxy-Efavirenz Glucuronide; chenodeoxycholate; L-cysteate(1-); N-Hydroxylated Phenacetin; N-Hydroxylated Phenacetin Glucuronide; R-6-Hydroxywarfarin; R-6-Hydroxywarfarin Glucuronate; R-7-Hydroxywarfarin; R-7-Hydroxy Warfarin Glucuronate; R-8-Hydroxywarfarin; R-8-Hydroxywarfarin Glucuronate; S-4-Hydroxywarfarin; S-4-Hydroxywarfarin Glucuronate; S-6-Hydroxywarfarin; S-6-Hydroxywarfarin Glucuronate; Acetate; N-Acetyl-5-Aminosalicylic Acid; Acetyl 4-Aminobenzoylglycine; Acetyl 4-Aminobenzoylglycine Glucuronide; Acetoacetate; Acetaldehyde; N-acetyl-D-glucosamine; N-Acetylisoniazid; acetaminophen/ paracetamol; Acetaminophen Glucuronide; Acetaminophen glucuronide; Adenosine; Adenosylcobalamin; 2-Oxoglutarate; D-alanine; L-alanine; L-alanyl-L-aspartate; L-alanyl-L-glutamine; L-alanyl-L-glutamate; L-alanylglycine; L-alanyl-L-histidine; L-alanyl-L-leucine; L-alanyl-L-threonine; Allantoin; 4-Hydroxyalprazolam; 4-Hydroxyalprazolam Glucuronide; Alpha-Hydroxyalprazolam; Alpha-Hydroxyalprazolam Glucuronide; Desmethylalfentanil (AM14); Desmethylalfentanil Glucuronide (AM14 Glucuronide); AM1c (cyclosporine); AM1c-glucuronide (cyclosporine); N-(4-Hydroxyphenyl)Propanamide (AM5); N-(4-Hydroxyphenyl)Propanamide Glucuronide (AM5 Glucuronide); Desmethylnoralfentanil (AM6); Desmethylnoralfentanil Glucuronide (AM6 Glucuronide); Amiodarone; Carboxylamiodarone (M12); Carboxylamiodarone Glucuronide (M19); Amiodarone Glucuronide (M16); 4-Aminobenzoylglycine; 4-Aminobenzoylglycine Glucuronide; Oxidation Product Of M3 M6; Amantadine M6 Glucuronide; 7-Amino Nitrozepam; L-arabinose; Arbutin; L-arginine; L-asparagine; arsenite; arsenate; L-aspartate; atorvastatin-acid; atorvastatin-acyl-glucuronide / G2; atorvastatin-ether-glucuronide -G1; atorvastatin-lactone; atorvastatin-lactone-ether-glucuronide / G3; (Bis-(P-Hydroxyphenyl)-Pyridyl-2-Methane; Bis-(P-Hydroxy-Phenyl)-Pyridyl-2-Methane Glucuronide; BILR 355; BILR M10; BILR M12.
Boundary reactions, extracellular space, both ways: BILR M14; BILR M15; BILR M16; BILR M7; Bosentan; Bosentan Glucuronide; Biotin; Butyrate; butanesulfonate; benzoate; Benzoic Acid Glucuronide; Benzamide; calcium(2+); S-carboxy ibuprofen; S-carboxy ibuprofen glucuronide; Cob(I)alamin; Cob(II)alamin; Carbamazepine; Carbamazepine Glucuronide; Cadmium; CD6168; CD6168 Glucuronide; L-cysteinylglycine; Chloramphenicol; Chloramphenicol 3-Glucuronide; Choline; Cholate; Citrate; Chloride; Celecoxib; Carboxycelecoxib; Carboxycelecoxib Glucuronide; Celecoxib Glucuronide; Clopidogrel Carboxylic Acid; Clopidogrel Acyl-Beta-D-Glucuronide; Carbon dioxide; Co2+; L-Carnitine; cerivastatin-M1; cerivastatin-M23; cytosine; crotonobetaine; Cu2+; cerivastatin-M1-glucuronide; cerivastatin-M23-glucuronide; Cyanate; Cytidine; Clonazepam; Deaminated Amiodarone (M5); Deaminated Amiodarone Glucuronide (M14); 2-deoxyadenosine; Diclofenac; Diclofenac Acyl Glucuronide; deoxycholic acid; Deoxycytidine; Di-N-Desethylamiodarone (DDEA); Di-N-Desethylamiodarone Glucuronide Conjugate (DDEA_Glc); Desmethylastemizole; Desmethylastemozole Glucuronide; Gemcitabine; 2,2-Difluorodeoxyuridine; glycochenodeoxycholate; Deoxyguanosine; 2,3-dihydroxicinnamic acid; 3-(2,3-Dihydroxyphenyl)propanoate; Digoxin; Digoxin 16-Glucuronide; Deoxyinosine; Deleobuvir; Deleobuvir Glucuronide; Dimethylamine; Dimethyl sulfide; Dimethyl sulfoxide; 5-O-Desmethyl Donepezil; 6-O-Desmethyldonepezil; Donepezil Metabolite M11; Donepezil Metabolite M12; Donepezil Metabolite M13; Donepezil Metabolite M14; Donepezil Metabolite M9; Etravarine Dihydroxylated (M4, M5, M6); Etravarine Dihydroxylated Glucuronide; Dihydroxyvoriconazole; Dihydroxyvoriconazole Glucuronide; Dopamine; 2-deoxy-D-ribose; Deoxyuridine; Dextrorphan; Dextrorphan O-Glucuronide; Efavirenz; Efavirenz Glucuronide; Eltrombopag; Eltrombopag Glucuronide (M2); Eltrombopag M3 (Glucuronide Conjugate); Eltrombopag M4 (Glucuronide Conjugate); Estradiol c; 17beta-estradiol 3-glucosiduronic acid; Estriol c; 16-Glucuronide-estriol; Estrone cytosol; estrone 3-glucosiduronic acid; Ethanolamine; ethanesulfonate; Ethanol; Ezetimibe; Ezetimibe Glucuronide; formaldehyde; 5-Fluorocytosine; Fe2+; Fe3+; Ferrichrome; Folate; Formate; D-Fructose; D-Fructuronate; L-Fucose 1-phosphate; Fumarate; fluvastatin; fluvstatin-glucuronide; des-isopropyl-dihydro-fluvastatin-tetranor; des-isopropyl-dihydro-fluvastatin-tetranor-glucuronide; D-Glucose 6-phosphate; D-Galactose; D-Galactarate; D-Galactonate; galactitol; D-Galacturonate; D-Glucosamine; gamma-butyrobetaine; glycocholate; glucuronide-conjugate of 3-methoxy-acetaminophen; D-glucose; D-gluconate; D-glucarate(2-); D-glucuronate; L-glutamine; Galantamine; Galantamine Glucuronide; L-glutamate; Glycine; Glycyl-L-asparagine; Glycyl-L-aspartate; glycine betaine; Glycerol; Glycerol 3-phosphate; glycolate; Gly-Cys; Glycyl-L-glutamine; Glycyl-L-glutamate; Glycylleucine.
Boundary reactions, extracellular space, both ways: Glycyl-L-methionine; Glycylphenylalanine; Glycylproline; Glycyl-L-tyrosine; Gemfibrozil; Gemfibrozil 1-O-Beta-Glucuronide; Gemfibrozil M1 (4-Ring Hydroxylated Metabolite); Gemfibrozil M2 (Benzyl Alcohol Metabolite); Gemfibrozil M3 (Benzoic Acid Metabolite); M3 Glucuronide; M2 Glucuronide; M1 Glucuronide; Guanosine; glucuronide-thiomethyl-acetaminophen conjugate; proton; Hydrogen; Water; Hexadecanoate (n-C16:0); hexanesulfonate; Hg2+; L-histidine; Hesperetin; Hesperetin 3,7-Diglucuronide; Hesperetin 3-O-Glucuronide (Aglycone Of Hesperidin); Hesperetin 3-O-Sulfate; Hesperetin 3-O-Glucuronide 7-Sulfate; Hesperetin 7-O-Glucuronide (Aglycone Of Hesperidin); Hesperetin 7-O-Sulfate; Hesperetin 7-O-Glucuronide 3-Sulfate; Hypoxanthine; ibuprofen-S; ibuprofen acyl glucuronide; L-Idonate; L-isoleucine; Indomethacin; Indomethacin Glucuronide; indole-3-acetate; Indole; Inosine; Indinavir; Indanyl Glucuronide M1; Isethionic acid; Isoniazid; Isosorbide 5-Mononitrate; Isosorbide 5-Mononitrate 2-Beta-D-Glucuronide; potassium; Ketoprofen (2-(3-Benzoylphenyl)Propionic Acid); Ketoprofen Glucuronide; D-lactate; L-lactate; Lactulose; Lactose; L-leucine; Losartan-E3174/ losartan-M6; Losartan; Losartan-N1-glucuronide; Losartan-M4 (glucuronide derivative); Losartan-N2-glucuronide / Losartan-M7; L-lysine; L-malate; Maltose; Maltohexaose; maltotriose; D-Mannose; D-Mannose 6-phosphate; mannotriose (beta-1,4); Midazolam; Midazolam Glucuronide; Midazolam-Glucuronide; Melibiose; methanol; D-Methionine; L-methionine; L-methionyl-L-alanine; L-methionine-R-sulfoxide; L-Methionine Sulfoxide; magnesium; Misonidazole; Misonidazole Glucuronide; Mn2+; D-Mannitol; 3-(n-Morpholino)Propanesulfonic Acid; Menaquinone 7; Menaquinone 8; Morphine; Morphine 3-Glucuronide; Morphine 6-Glucuronide; methanesulfonate; Metronidazole; Metronidazole Beta-D-Glucuronide; Sodium; Nicotinate; Nicotinamide; Nitrosochloramphenicol; Ammonium; NMN; Nitrite; Nitrate; Nisoldipine (M5); Nisoldipine (M5) Glucuronide; Norverapamil; Norverapamil Glucuronide; Nitrazepam, Benzalin, Neozepam; O2; octadecanoate (n-C18:0); O-Desmethylepigalantamine; O-Desmethylepigalantamine Glucuronide; O-Desmethylgalantamine; O-Desmethylgalantamine Glucuronide; Etravarine Monohydroxylated (M1, M2, M3); Etravarine Monohydroxylated Glucuronide (M7); P-Hydroxyphenobarbital; Phenobarbital O-Glucuronide; Ornithine; oxalate(2-); phenylacetate; Lead; p-Cresol; L-phenylalanine; Protoheme; p-hydroxyphenylpropionic acid; 3-(3-Hydroxyphenyl)Propionate Glucuronide; Phenacetin Glucuronide; hydrogenphosphate; Pimelate; (R)-Pantothenate; Propionate; Diphosphate; Phenylpropanoate; L-proline; Probenecid; Probenecid Acyl Beta-D-Glucuronide; Prontosil; Prontosil Glucuronide; Propranolol; Propranolol Glucuronide; Paroxetine Mi; Paroxetine Mii; Paroxetine Mii Glucuronide; Paroxetine Mi Glucuronide; Putrescine; pitavastatin; pitavastatin-glucuronide; pravastatin; pravastatin glucuronide; Pyridoxamine; Pyridoxal; Pyridoxine; R406; Lactam N-Glucuronide Of R406.
Boundary reactions, extracellular space, both ways: R529; Glucuronide R529; R788 (Fostamatinib); Regorafenib; regorafenib-N-ß-glucuronide; Repaglinide; Repaglinide Acyl-Beta-D-Glucuronide; D-ribose; Riboflavin; L-Rhamnose; SKF 104557 (N-Despropyl Ropinirole); SKF 104557 Carbamyl Glucuronide; SKF 96990; SKF 96990 Glucuronide; Hydroxy Ropinirole; SKF 89124 Glucuronide; rosuvastatin; rosuvastatin-glucuronide; Salicin; Sb-611855 (Intermediate Of M3); Sb_Y (Intermediate Of M4); D-glucitol; SCH 488128; SCH 57871; SCH 57871 Glucuronide; selenate; selenite; D-serine; L-serine; Nw 1689 (N-Dealkylated Safinamide); Nw 1689 Acyl Glucuronide; Sulfathiazole; Sulfathiazole Glucuronide; Siroheme; simvastatin-acyl-glucuronide; 2-Sulfamoylacetylphenol; 2-Sulfamoylacetylphenol Glucuronide; simvastatin dihydroxy acid form; SN-38; SN38 glucuronide; sulfate; Spermidine; Sulfinpyrazone; Sulfinpyrazone Glucuronide; Sulfinpyrazone Sulfone; Sulfinpyrazone Sulfone Glucuronide; Sitagliptin; Sitagliptin M3 (Ether Glucuronide Conjugate Of A Hydroxylated Derivative); Sitagliptin M4 (N-Carbomyl Glucuronide Conjugate); Stachyose; Succinate; Sucrose; sulfoacetate; D-Tagaturonate; N-(2-Methyl-3-Chlorophenyl)-Anthranilic Acid; Taurine; taurocholate; taurochenodeoxycholate; Taurodeoxycholic acid; Troglitazone; Troglitazone Glucuronide; 5,6,7,8-Tetrahydrofolate; Thiamin; L-threonine; thiomethyl-sulphoxide-conjugate-acetaminophen; Thymidine; Tolfenamic Acid; Tolfenamic Acid 1A; Tolfenamic Acid 1B; Tolfenamic Acid 1X; Tolfenamic Acid 2; Tolfenamic Acid 2A; Tolfenamic Acid 3; Tolfenamic Acid 4; N-(2-Hydroxymethyl-3-Chlorophenyl)-Anthranilic Acid; N-(2-Hydroxymethyl-3-Chloro-4-Hydroxyphenyl)-Anthranilic Acid; N-(2-Formyl-3-Chlorophenyl) Anthranilic Acid; N-(2-Methyl-3- Chloro-4-Hydroxyphenyl)-Anthranilic Acid; Tolfenamic Acid M4A; N-(2-Methyl-3-Chloro-5-Hydroxyphenyl)-Anthranilic Acid; Tolfenamic Acid M5A; Tolfenamic Acid M5B; N-(2-Carboxy-3-Chlorophenyl)-Anthranilic Acid; N-(2-Methyl-3-Chloro-4-Metoxyphenyl)-Anthranilic Acid; Telmisartan; Telmisartan Glucuronide; trimethylamine; thiomethyl-conjugate-acetaminophen; Trimethylamine N-oxide; Tolcapone; Tolcapone N-Acetyl Amino Metabolite; Tolcapone N-Acetyl Amino Glucuronide; Tolcapone Amine Derivative; Tolcapone Amine Glucuronide; Tolcapone 3-Beta-D-Glucuronide; Tempol 1-O-Glucuronide And 4-O-Glucoside; Tempol 4-O-Glucoside; Tempol 4-O-Glucuronide; Tempol Hydroxylamine; Trehalose; L-tryptophan; thiomethyl-sulphoxide-acetaminophen-glucuronide; thiosulfate(2-); tetradecanoate (n-C14:0); L-tyrosine; uracil; Uridine; L-valine; Xanthine; xanthosine; aldehydo-D-xylose; Zinc.

Subsystem: Exchange/demand reaction